One subsystem of Published model iJO1366, a genome-scale metabolic model of Escherichia coli str. K-12 substr. MG1655: 1 reaction and 1 gene.
The model file names no subsystems; reactions are grouped by the subsystem or pathway that their identifiers have in BiGG, VMH, KEGG or MetaCyc, so a group may be only a fragment of its pathway.

1. choline dehydrogenase, EC 1.1.1, 1.1.1.1
   Choline + NAD+ → Betaine aldehyde + H+ + NADH  (cytoplasm)
   Genes: betA [b0311]

Subsystem: Other Amino Acid Metabolism